SRR9220241.asm1 (Gibbons-Lab/2021_microbiome_course_data): Cofactor and Prosthetic Group Metabolism
Organism: an organism or community that the file does not name
16 reactions and 16 genes.
The model file names no subsystems; reactions are grouped by the subsystem or pathway that their identifiers have in BiGG, VMH, KEGG or MetaCyc, so a group may be only a fragment of its pathway.

reaction | equation | compartment | EC | gene rule | PMID
4-(cytidine 5'-diphospho)-2-C-methyl-D-erythritol kinase | 4-(cytidine 5'-diphospho)-2-C-methyl-D-erythritol + ATP → 2-phospho-4-(cytidine 5'-diphospho)-2-C-methyl-D-erythritol + ADP + H+ | cytosol | - | k141_5_11 | -
Dephospho-CoA kinase | ATP + Dephospho-CoA → ADP + CoA + H+ | cytosol | - | k141_0_235 | -
ATP:GTP 3'-diphosphotransferase | ATP + GTP → AMP + Guanosine 3'-diphosphate 5'-triphosphate + H+ | cytosol | 2.7.6.5 | k141_9_36 or k141_9_66 | -
Hydroxymethylpyrimidine kinase (ATP) | 4-Amino-5-hydroxymethyl-2-methylpyrimidine + ATP → 4-Amino-2-methyl-5-phosphomethylpyrimidine + ADP + H+ | cytosol | - | k141_9_186 | -
Lipoate-ATP adenylate transferase | ATP + H+ + Lipoate → Lipoyl-AMP + Diphosphate | cytosol | - | k141_7_50 | -
NAD kinase | ATP + NAD+ → ADP + NADP+ + H+ | cytosol | - | k141_0_500 | -
Phosphopantothenate-cysteine ligase | D-4'-Phosphopantothenate + CTP + L-Cysteine → N-((R)-4-Phosphopantothenoyl)-L-cysteine + CMP + Diphosphate + H+ | cytosol | - | k141_0_10 | -
Pyridoxal kinase | ATP + Pyridoxal → ADP + Pyridoxal 5'-phosphate + H+ | cytosol | - | k141_9_186 | -
Riboflavin kinase | ATP + Riboflavin C17H20N4O6 → ADP + FMN C17H19N4O9P + H+ | cytosol | - | k141_18_379 | -
FMN adenylyltransferase | ATP + FMN C17H19N4O9P + H+ → FAD + Diphosphate | cytosol | - | k141_18_379 | -
Staphyloferrin A Mediated Iron Acquisition | Fe2+ + Staphyloferrin A ⇌ Iron bound extracellular staphyloferrin A | extracellular space | - | k141_0_231 | -
Staphyloferrin B Mediated Iron Acquisition | Fe2+ + Staphyloferrin B ⇌ Iron bound extracellular staphyloferrin B | extracellular space | - | k141_0_231 | -
Hydrogen peroxide reductase (thioredoxin) | Hydrogen peroxide + Reduced thioredoxin → 2 H2O + Oxidized thioredoxin | cytosol | 1.11.1.15, 1.11.1.16 | k141_0_489 or k141_11_1 or k141_7_41 or (k141_11_1 and k141_11_2) or (k141_11_1 and k141_7_41) | -
Glycine-cleavage complex | GcvH N6-(lipoyl)lysine + Glycine + H+ → CO2 + S-Aminomethyldihydrolipoylprotein (gcvH) | cytosol | - | k141_7_45 | -
Glycine cleavage complex | S-Aminomethyldihydrolipoylprotein (gcvH) + 5,6,7,8-Tetrahydrofolate → Dihydrolipolprotein (gcvH) + 5,10-Methylenetetrahydrofolate + Ammonium | cytosol | - | k141_7_45 | -
Glycine-cleavage complex | Dihydrolipolprotein (gcvH) + NAD+ ⇌ GcvH N6-(lipoyl)lysine + H+ + NADH | cytosol | - | k141_0_533 and k141_7_45 | -